AGORA2 Clostridium jeddahtimonense CL 2: Purine synthesis
Organism: Clostridium jeddahtimonense CL 2
11 reactions and 9 genes.

1. adenylsuccinate lyase, EC 4.3.2.2
   N6-(1,2-Dicarboxyethyl)-AMP <=> AMP + Fumarate  (cytosol)
   Genes: Clostridium_jeddahtimonense_CL_2.RAST.CDS.246

2. adenylosuccinate lyase, EC 4.3.2.2
   (S)-2-[5-Amino-1-(5-phospho-D-ribosyl)imidazole-4-carboxamido]succinate <=> 5-Amino-1-(5-Phospho-D-ribosyl)imidazole-4-carboxamide + Fumarate  (cytosol)
   Genes: Clostridium_jeddahtimonense_CL_2.RAST.CDS.246

3. Phosphoribosylaminoimidazolecarboxamide Formyltransferase, EC 2.1.2.3
   10-Formyltetrahydrofolate + 5-Amino-1-(5-Phospho-D-ribosyl)imidazole-4-carboxamide <=> 5-Formamido-1-(5-phospho-D-ribosyl)imidazole-4-carboxamide + 5,6,7,8-Tetrahydrofolate  (cytosol)
   Genes: Clostridium_jeddahtimonense_CL_2.RAST.CDS.254 and Clostridium_jeddahtimonense_CL_2.RAST.CDS.254

4. IMP Cyclohydrolase, EC 2.1.2.3, 3.5.4.10
   H2O + IMP <=> 5-Formamido-1-(5-phospho-D-ribosyl)imidazole-4-carboxamide  (cytosol)
   Genes: Clostridium_jeddahtimonense_CL_2.RAST.CDS.254 and Clostridium_jeddahtimonense_CL_2.RAST.CDS.254

5. Glutamine Phosphoribosyldiphosphate Amidotransferase, EC 2.4.2.14
   L-glutamine + H2O + 5-Phospho-alpha-D-ribose 1-diphosphate => L-glutamate + Diphosphate + 5-Phospho-beta-D-ribosylamine  (cytosol)
   Genes: Clostridium_jeddahtimonense_CL_2.RAST.CDS.251

6. phosphoribosylglycinamide synthetase, EC 6.3.4.13
   ATP + Glycine + 5-Phospho-beta-D-ribosylamine => ADP + N1-(5-Phospho-D-ribosyl)glycinamide + H+ + phosphate  (cytosol)
   Genes: Clostridium_jeddahtimonense_CL_2.RAST.CDS.255

7. phosphoribosylglycinamide formyltransferase, irreversible, EC 2.1.2.2
   10-Formyltetrahydrofolate + N1-(5-Phospho-D-ribosyl)glycinamide => N2-Formyl-N1-(5-phospho-D-ribosyl)glycinamide + H+ + 5,6,7,8-Tetrahydrofolate  (cytosol)
   Genes: Clostridium_jeddahtimonense_CL_2.RAST.CDS.253

8. Phosphoribosylformylglycinamidine Synthase, EC 6.3.5.3
   ATP + N2-Formyl-N1-(5-phospho-D-ribosyl)glycinamide + L-glutamine + H2O => ADP + 2-(Formamido)-N1-(5-phospho-D-ribosyl)acetamidine + L-glutamate + H+ + phosphate  (cytosol)
   Genes: unknown gene and Clostridium_jeddahtimonense_CL_2.RAST.CDS.248 and Clostridium_jeddahtimonense_CL_2.RAST.CDS.248

9. phosphoribosylaminoimidazole synthase, EC 6.3.3.1
   ATP + 2-(Formamido)-N1-(5-phospho-D-ribosyl)acetamidine => ADP + 5-amino-1-(5-phospho-D-ribosyl)imidazole + 2 H+ + phosphate  (cytosol)
   Genes: Clostridium_jeddahtimonense_CL_2.RAST.CDS.252

10. Phosphoribosylaminoimidazole carboxylase, EC 4.1.1.21
   5-amino-1-(5-phospho-D-ribosyl)imidazole + ATP + Bicarbonate => 5-amino-1-(5-phospho-D-ribosyl)imidazole-4-carboxylate + ADP + H+ + phosphate  (cytosol)
   Genes: unknown gene and Clostridium_jeddahtimonense_CL_2.RAST.CDS.249

11. phosphoribosylaminoimidazolesuccinocarboxamide synthase, EC 6.3.2.6
   5-amino-1-(5-phospho-D-ribosyl)imidazole-4-carboxylate + L-aspartate + ATP => (S)-2-[5-Amino-1-(5-phospho-D-ribosyl)imidazole-4-carboxamido]succinate + ADP + H+ + phosphate  (cytosol)
   Genes: Clostridium_jeddahtimonense_CL_2.RAST.CDS.250